A KEGG organism pathway
Organism: Methanocaldococcus sp. FS406-22 (Prokaryotes > Archaea > Methanobacteriota > Methanocaldococcus)
Genes are placed on KEGG's reference pathway by orthology. The organism may not use every step.
Only part of this genome's gene assignments is listed here. (part 2 of 2)

[Reaction sequence 17 (genes listed for only part of it)]
Step 4: (R)-4-Phosphopantoate <=> D-4'-Phosphopantothenate. ATP + (R)-4-Phosphopantoate + beta-Alanine <=> AMP + Diphosphate + D-4'-Phosphopantothenate (R09379, EC 6.3.2.36). Catalysed by 4-phosphopantoate---beta-alanine ligase: MFS40622_0017.
Step 5: D-4'-Phosphopantothenate <=> (R)-4'-Phosphopantothenoyl-L-cysteine. CTP + D-4'-Phosphopantothenate + L-Cysteine <=> CMP + Diphosphate + (R)-4'-Phosphopantothenoyl-L-cysteine (R04231, EC 6.3.2.5). Catalysed by phosphopantothenoylcysteine decarboxylase / phosphopantothenate---cysteine ligase: MFS40622_1246.
Step 6: (R)-4'-Phosphopantothenoyl-L-cysteine <=> Pantetheine 4'-phosphate. (R)-4'-Phosphopantothenoyl-L-cysteine <=> Pantetheine 4'-phosphate + CO2 (R03269, EC 4.1.1.36). Catalysed by phosphopantothenoylcysteine decarboxylase / phosphopantothenate---cysteine ligase: MFS40622_1246.
Step 7: Pantetheine 4'-phosphate <=> Dephospho-CoA. Reaction R03035.
Step 8: Dephospho-CoA <=> CoA. GTP + Dephospho-CoA <=> GDP + CoA (R12608, EC 2.7.1.237). Catalysed by GTP-dependent dephospho-CoA kinase: MFS40622_0924.

[Reaction sequence 18 (genes listed for only part of it)]
Step 1: Sirohydrochlorin <=> Nickel-sirohydrochlorin. Sirohydrochlorin + Nickel(2+) <=> Nickel-sirohydrochlorin + 2 H+ (R11626, EC 4.99.1.11). Catalysed by sirohydrochlorin cobalto/nickelchelatase: MFS40622_1021.
Step 2: Nickel-sirohydrochlorin <=> Nickel-sirohydrochlorin a,c-diamide. Reaction R11627.
Step 3: Nickel-sirohydrochlorin a,c-diamide <=> 15,17(3)-Seco-F430-17(3)-acid. ATP + Nickel-sirohydrochlorin a,c-diamide + 3 Reduced acceptor + H2O <=> ADP + Orthophosphate + 15,17(3)-Seco-F430-17(3)-acid + 3 Acceptor (R11628, EC 6.3.3.7). Catalysed by Ni-sirohydrochlorin a,c-diamide reductive cyclase subunit CfbD: MFS40622_0630.
Step 4: 15,17(3)-Seco-F430-17(3)-acid <=> Coenzyme F430. 15,17(3)-Seco-F430-17(3)-acid + ATP <=> Coenzyme F430 + ADP + Orthophosphate (R11629, EC 6.4.1.9). Catalysed by coenzyme F430 synthetase: MFS40622_0485.

[Reaction sequence 19 (genes listed for only part of it)]
Step 1: 3-Phospho-D-glycerate <=> 3-Phosphonooxypyruvate. 3-Phospho-D-glycerate + NAD+ <=> 3-Phosphonooxypyruvate + NADH + H+ (R01513, EC 1.1.1.95). Catalysed by D-3-phosphoglycerate dehydrogenase / 2-oxoglutarate reductase: MFS40622_1631.
Step 2: 3-Phosphonooxypyruvate <=> O-Phospho-L-serine. Reaction R04173.
Step 3: O-Phospho-L-serine <=> L-Serine. O-Phospho-L-serine + H2O <=> L-Serine + Orthophosphate (R00582, EC 3.1.3.3). Catalysed by phosphoserine phosphatase: MFS40622_0060.

[Further reactions]
- Pyruvate <=> Phosphoenolpyruvate. ATP + Pyruvate + H2O <=> AMP + Phosphoenolpyruvate + Orthophosphate (R00199, EC 2.7.9.2). Catalysed by pyruvate, water dikinase: MFS40622_0312.
- D-Fructose 1,6-bisphosphate <=> D-Fructose 6-phosphate. D-Fructose 1,6-bisphosphate + H2O <=> D-Fructose 6-phosphate + Orthophosphate (R00762, EC 3.1.3.11). Catalysed by fructose 1,6-bisphosphate aldolase/phosphatase: MFS40622_1071.
- 7,8-Dihydroneopterin <=> 6-(Hydroxymethyl)-7,8-dihydropterin. 7,8-Dihydroneopterin <=> Glycolaldehyde + 6-(Hydroxymethyl)-7,8-dihydropterin (R03504, EC 4.1.2.25). Catalysed by dihydroneopterin aldolase: MFS40622_1677.
- 6-(Hydroxymethyl)-7,8-dihydropterin <=> 6-Hydroxymethyl-7,8-dihydropterin diphosphate. ATP + 6-(Hydroxymethyl)-7,8-dihydropterin <=> AMP + 6-Hydroxymethyl-7,8-dihydropterin diphosphate (R03503, EC 2.7.6.3). Catalysed by 2-amino-4-hydroxy-6-hydroxymethyldihydropteridine diphosphokinase: MFS40622_0640.
- 2-(Formamido)-N1-(5'-phosphoribosyl)acetamidine <=> Aminoimidazole ribotide. ATP + 2-(Formamido)-N1-(5'-phosphoribosyl)acetamidine <=> ADP + Orthophosphate + Aminoimidazole ribotide (R04208, EC 6.3.3.1). Catalysed by phosphoribosylformylglycinamidine cyclo-ligase: MFS40622_0073.
- 1-(5'-Phosphoribosyl)-5-amino-4-imidazolecarboxamide <=> 1-(5'-Phosphoribosyl)-5-formamido-4-imidazolecarboxamide. Formate + ATP + 1-(5'-Phosphoribosyl)-5-amino-4-imidazolecarboxamide <=> ADP + Orthophosphate + 1-(5'-Phosphoribosyl)-5-formamido-4-imidazolecarboxamide (R06975, EC 6.3.4.23). Catalysed by 5-formaminoimidazole-4-carboxamide-1-(beta)-D-ribofuranosyl 5'-monophosphate synthetase: MFS40622_1004.
- (R)-5-Phosphomevalonate <=> trans-Anhydromevalonate 5-phosphate. (R)-5-Phosphomevalonate <=> trans-Anhydromevalonate 5-phosphate + H2O (R12894, EC 4.2.1.182). Catalysed by phosphomecalonate degydratase large subunit: MFS40622_0378.
- trans-Anhydromevalonate 5-phosphate <=> Isopentenyl phosphate. trans-Anhydromevalonate 5-phosphate <=> Isopentenyl phosphate + CO2 (R12895, EC 4.1.1.126). Catalysed by anhydromevalonate phosphate decarboxylase: MFS40622_0069.
- Isopentenyl diphosphate <=> Dimethylallyl diphosphate (R01123, EC 5.3.3.2). Catalysed by isopentenyl-diphosphate Delta-isomerase: MFS40622_1300.
- 3-Methyl-2-oxobutanoic acid <=> L-Valine. L-Valine + 2-Oxoglutarate <=> 3-Methyl-2-oxobutanoic acid + L-Glutamate (R01214, EC 2.6.1.42). Catalysed by branched-chain amino acid aminotransferase: MFS40622_1623.
- (S)-3-Methyl-2-oxopentanoic acid <=> L-Isoleucine. L-Isoleucine + 2-Oxoglutarate <=> (S)-3-Methyl-2-oxopentanoic acid + L-Glutamate (R02199, EC 2.6.1.42). Catalysed by branched-chain amino acid aminotransferase: MFS40622_1623.
- 3-(Imidazol-4-yl)-2-oxopropyl phosphate <=> L-Histidinol phosphate. L-Histidinol phosphate + 2-Oxoglutarate <=> 3-(Imidazol-4-yl)-2-oxopropyl phosphate + L-Glutamate (R03243, EC 2.6.1.9). Catalysed by histidinol-phosphate aminotransferase: MFS40622_1207.
- Glycine <=> L-Serine. 5,10-Methylenetetrahydrofolate + Glycine + H2O <=> Tetrahydrofolate + L-Serine (R00945, EC 2.1.2.1). Catalysed by glycine hydroxymethyltransferase: MFS40622_0057.
- L-Glutamate <=> L-Glutamyl-tRNA(Glu). tRNA(Glu) + L-Glutamate + ATP <=> L-Glutamyl-tRNA(Glu) + Diphosphate + AMP (R05578, EC 6.1.1.17). Catalysed by glutamyl-tRNA synthetase: MFS40622_0552.
- AMP <=> D-Ribose 1,5-bisphosphate. AMP + Orthophosphate <=> Adenine + D-Ribose 1,5-bisphosphate (R10836, EC 2.4.2.57). Catalysed by AMP phosphorylase: MFS40622_1516.
- CMP <=> D-Ribose 1,5-bisphosphate. CMP + Orthophosphate <=> Cytosine + D-Ribose 1,5-bisphosphate (R10837, EC 2.4.2.57). Catalysed by AMP phosphorylase: MFS40622_1516.
- UMP <=> D-Ribose 1,5-bisphosphate. UMP + Orthophosphate <=> Uracil + D-Ribose 1,5-bisphosphate (R10838, EC 2.4.2.57). Catalysed by AMP phosphorylase: MFS40622_1516.
- D-Ribulose 1-phosphate <=> Glycerone phosphate. D-Ribulose 1-phosphate <=> Glycerone phosphate + Glycolaldehyde (R12696, EC 4.1.2.17). Catalysed by L-fuculose-phosphate aldolase: MFS40622_0869.
- D-Ribulose 5-phosphate <=> L-3,4-Dihydroxybutan-2-one 4-phosphate. D-Ribulose 5-phosphate <=> L-3,4-Dihydroxybutan-2-one 4-phosphate + Formate (R07281, EC 4.1.99.12). Catalysed by 3,4-dihydroxy 2-butanone 4-phosphate synthase: MFS40622_0449.
- FMN <=> FAD. ATP + FMN <=> Diphosphate + FAD (R00161, EC 2.7.7.2). Catalysed by FAD synthetase: MFS40622_0810.
- Adenylyl-[sulfur-carrier protein] <=> Thiocarboxy-[sulfur-carrier protein]. [Enzyme]-S-sulfanylcysteine + Adenylyl-[sulfur-carrier protein] + Reduced acceptor <=> AMP + Thiocarboxy-[sulfur-carrier protein] + [Enzyme]-cysteine + Acceptor (R07461, EC 2.8.1.4). Catalysed by tRNA uracil 4-sulfurtransferase: MFS40622_1183.
- Thiamin monophosphate <=> Thiamin diphosphate. ATP + Thiamin monophosphate <=> ADP + Thiamin diphosphate (R00617, EC 2.7.4.16). Catalysed by thiamine-monophosphate kinase: MFS40622_0954.
- L-Aspartate 4-semialdehyde <=> (2S,4S)-4-Hydroxy-2,3,4,5-tetrahydrodipicolinate. L-Aspartate 4-semialdehyde + Pyruvate <=> (2S,4S)-4-Hydroxy-2,3,4,5-tetrahydrodipicolinate + H2O (R10147, EC 4.3.3.7). Catalysed by 4-hydroxy-tetrahydrodipicolinate synthase: MFS40622_1806.
- meso-2,6-Diaminoheptanedioate <=> L-Lysine. meso-2,6-Diaminoheptanedioate <=> L-Lysine + CO2 (R00451, EC 4.1.1.20). Catalysed by diaminopimelate decarboxylase: MFS40622_1221.
- L-Aspartate 4-semialdehyde <=> L-Homoserine. L-Homoserine + NAD+ <=> L-Aspartate 4-semialdehyde + NADH + H+ (R01773, EC 1.1.1.3). Catalysed by homoserine dehydrogenase: MFS40622_0463.
- L-Aspartate 4-semialdehyde <=> L-Homoserine. L-Homoserine + NADP+ <=> L-Aspartate 4-semialdehyde + NADPH + H+ (R01775, EC 1.1.1.3). Catalysed by homoserine dehydrogenase: MFS40622_0463.
- Adenosyl cobyrinate a,c diamide <=> Adenosyl cobyrinate hexaamide. Adenosyl cobyrinate a,c diamide + 4 L-Glutamine + 4 ATP + 4 H2O <=> Adenosyl cobyrinate hexaamide + 4 L-Glutamate + 4 Orthophosphate + 4 ADP (R05225, EC 6.3.5.10). Catalysed by adenosylcobyric acid synthase: MFS40622_1755.
- Adenosyl cobyrinate hexaamide <=> Adenosyl cobinamide. ATP + Adenosyl cobyrinate hexaamide + (R)-1-Aminopropan-2-ol <=> ADP + Orthophosphate + Adenosyl cobinamide (R07302, EC 6.3.1.10). Catalysed by adenosylcobinamide-phosphate synthase: MFS40622_0379.
- Adenosyl cobyrinate hexaamide <=> Adenosyl cobinamide phosphate. Adenosyl cobyrinate hexaamide + D-1-Aminopropan-2-ol O-phosphate + ATP <=> Adenosyl cobinamide phosphate + ADP + Orthophosphate (R06529, EC 6.3.1.10). Catalysed by adenosylcobinamide-phosphate synthase: MFS40622_0379.
- Adenosyl cobinamide phosphate <=> Adenosine-GDP-cobinamide. Adenosyl cobinamide phosphate + GTP <=> Adenosine-GDP-cobinamide + Diphosphate (R05222, EC 2.7.7.62). Catalysed by adenosylcobinamide-phosphate guanylyltransferase: MFS40622_0047.
- Adenosine-GDP-cobinamide + alpha-Ribazole <=> Cobamide coenzyme. Cobamide coenzyme + GMP <=> Adenosine-GDP-cobinamide + alpha-Ribazole (R05223, EC 2.7.8.26). Catalysed by adenosylcobinamide-GDP ribazoletransferase: MFS40622_0615.
- Quinolinate <=> Nicotinate D-ribonucleotide. Nicotinate D-ribonucleotide + Diphosphate + CO2 <=> Quinolinate + 5-Phospho-alpha-D-ribose 1-diphosphate (R03348, EC 2.4.2.19). Catalysed by nicotinate-nucleotide pyrophosphorylase (carboxylating): MFS40622_1764.
- Nicotinate D-ribonucleotide <=> Deamino-NAD+. ATP + Nicotinate D-ribonucleotide <=> Diphosphate + Deamino-NAD+ (R03005, EC 2.7.7.1). Catalysed by nicotinamide-nucleotide adenylyltransferase: MFS40622_0311.
- L-Leucine <=> 4-Methyl-2-oxopentanoate. L-Leucine + 2-Oxoglutarate <=> 4-Methyl-2-oxopentanoate + L-Glutamate (R01090, EC 2.6.1.42). Catalysed by branched-chain amino acid aminotransferase: MFS40622_1623.
- Oxaloacetate <=> L-Aspartate. L-Aspartate + 2-Oxoglutarate <=> Oxaloacetate + L-Glutamate (R00355, EC 2.6.1.1). Catalysed by aspartate aminotransferase: MFS40622_0068.
- L-Citrulline + L-Aspartate <=> N-(L-Arginino)succinate. ATP + L-Citrulline + L-Aspartate <=> AMP + Diphosphate + N-(L-Arginino)succinate (R01954, EC 6.3.4.5). Catalysed by argininosuccinate synthase: MFS40622_1696.
- Nitrogen <=> Ammonia. 16 ATP + Nitrogen + 8 Reduced ferredoxin + 8 H+ + 16 H2O <=> 16 Orthophosphate + 16 ADP + 8 Oxidized ferredoxin + 2 Ammonia + Hydrogen (R05185, EC 1.18.6.1). Catalysed by nitrogenase iron protein NifH: MFS40622_1279; nitrogenase molybdenum-iron protein beta chain: MFS40622_0035.
- 7,8-Dihydroneopterin 3'-triphosphate <=> 6-Carboxy-5,6,7,8-tetrahydropterin. 7,8-Dihydroneopterin 3'-triphosphate + H2O <=> 6-Carboxy-5,6,7,8-tetrahydropterin + Acetaldehyde + Triphosphate (R09959, EC 4.1.2.50). Catalysed by 6-pyruvoyltetrahydropterin/6-carboxytetrahydropterin synthase: MFS40622_0659.
- 6-Carboxy-5,6,7,8-tetrahydropterin <=> 7-Carboxy-7-carbaguanine. 6-Carboxy-5,6,7,8-tetrahydropterin <=> 7-Carboxy-7-carbaguanine + Ammonia (R10002, EC 4.3.99.3). Catalysed by 7-carboxy-7-deazaguanine synthase: MFS40622_0916.
- Tetrahydrofolate + Acetyl-CoA <=> CO + 5-Methyltetrahydrofolate. Tetrahydrofolate + Acetyl-CoA <=> 5-Methyltetrahydrofolate + CoA + CO (R10243, EC 2.1.1.258, 2.3.1.169). Catalysed by acetyl-CoA decarbonylase/synthase, CODH/ACS complex subunit delta: MFS40622_0986; acetyl-CoA decarbonylase/synthase, CODH/ACS complex subunit gamma: MFS40622_0985.
- 7,8-Dihydroneopterin 3'-triphosphate <=> 6-Pyruvoyltetrahydropterin. 7,8-Dihydroneopterin 3'-triphosphate <=> 6-Pyruvoyltetrahydropterin + Triphosphate (R04286, EC 4.2.3.12). Catalysed by 6-pyruvoyltetrahydropterin/6-carboxytetrahydropterin synthase: MFS40622_0659.
- dUTP <=> dUMP. dUTP + H2O <=> dUMP + Diphosphate (R02100, EC 3.6.1.23). Catalysed by dUTP diphosphatase: MFS40622_1225.
- Glycine + NAD+ <=> ADP-5-ethyl-4-methylthiazole-2-carboxylate. NAD+ + Glycine + Hydrogen sulfide <=> Nicotinamide + ADP-5-ethyl-4-methylthiazole-2-carboxylate + 3 H2O (R12026, EC 2.4.2.59). Catalysed by sulfide-dependent adenosine diphosphate thiazole synthase: MFS40622_1580.
- 1-(2-Carboxyphenylamino)-1-deoxy-D-ribulose 5-phosphate <=> Indoleglycerol phosphate. 1-(2-Carboxyphenylamino)-1-deoxy-D-ribulose 5-phosphate <=> Indoleglycerol phosphate + CO2 + H2O (R03508, EC 4.1.1.48). Catalysed by indole-3-glycerol phosphate synthase: MFS40622_1240.
- Sedoheptulose 7-phosphate <=> D-glycero-beta-D-manno-Heptose 7-phosphate (R05645, EC 5.3.1.28). Catalysed by D-sedoheptulose 7-phosphate isomerase: MFS40622_0411.
- L-Tyrosine <=> 3-(4-Hydroxyphenyl)pyruvate. L-Tyrosine + 2-Oxoglutarate <=> 3-(4-Hydroxyphenyl)pyruvate + L-Glutamate (R00734, EC 2.6.1.1, 2.6.1.9). Catalysed by aspartate aminotransferase: MFS40622_0068; histidinol-phosphate aminotransferase: MFS40622_1207.
- L-Aspartate <=> beta-Alanine. L-Aspartate <=> beta-Alanine + CO2 (R00489, EC 4.1.1.11). Catalysed by tyrosine decarboxylase / aspartate 1-decarboxylase: MFS40622_0455.
- O-Phospho-L-homoserine <=> L-Threonine. O-Phospho-L-homoserine + H2O <=> L-Threonine + Orthophosphate (R01466, EC 4.2.3.1). Catalysed by threonine synthase: MFS40622_0653.
- Molybdopterin <=> Adenylated molybdopterin. ATP + Molybdopterin <=> Diphosphate + Adenylated molybdopterin (R09726, EC 2.7.7.75). Catalysed by molybdopterin adenylyltransferase: MFS40622_0106.
- D-Glucose 1-phosphate <=> dTDP-glucose. dTTP + D-Glucose 1-phosphate <=> Diphosphate + dTDP-glucose (R02328, EC 2.7.7.24). Catalysed by UDP-N-acetylglucosamine diphosphorylase / glucose-1-phosphate thymidylyltransferase / UDP-N-acetylgalactosamine diphosphorylase / glucosamine-1-phosphate N-acetyltransferase / galactosamine-1-phosphate N-acetyltransferase: MFS40622_1224.
- alpha-D-Galactosamine 1-phosphate <=> N-Acetyl-alpha-D-galactosamine 1-phosphate. Acetyl-CoA + alpha-D-Galactosamine 1-phosphate <=> CoA + N-Acetyl-alpha-D-galactosamine 1-phosphate (R12242, EC 2.3.1.276). Catalysed by UDP-N-acetylglucosamine diphosphorylase / glucose-1-phosphate thymidylyltransferase / UDP-N-acetylgalactosamine diphosphorylase / glucosamine-1-phosphate N-acetyltransferase / galactosamine-1-phosphate N-acetyltransferase: MFS40622_1224.
- N-Acetyl-alpha-D-galactosamine 1-phosphate <=> UDP-N-acetyl-D-galactosamine. UTP + N-Acetyl-alpha-D-galactosamine 1-phosphate <=> Diphosphate + UDP-N-acetyl-D-galactosamine (R10183, EC 2.7.7.83). Catalysed by UDP-N-acetylglucosamine diphosphorylase / glucose-1-phosphate thymidylyltransferase / UDP-N-acetylgalactosamine diphosphorylase / glucosamine-1-phosphate N-acetyltransferase / galactosamine-1-phosphate N-acetyltransferase: MFS40622_1224.
- IMP <=> Xanthosine 5'-phosphate. IMP + NAD+ + H2O <=> Xanthosine 5'-phosphate + NADH + H+ (R01130, EC 1.1.1.205). Catalysed by IMP dehydrogenase: MFS40622_0148.
- UTP <=> CTP. ATP + UTP + Ammonia <=> ADP + Orthophosphate + CTP (R00571, EC 6.3.4.2). Catalysed by CTP synthase: MFS40622_0805.
- UTP <=> CTP. ATP + UTP + L-Glutamine + H2O <=> ADP + Orthophosphate + CTP + L-Glutamate (R00573, EC 6.3.4.2). Catalysed by CTP synthase: MFS40622_0805.
- Sedoheptulose 7-phosphate <=> D-glycero-alpha-D-manno-Heptose 7-phosphate (R09769, EC 5.3.1.28). Catalysed by D-sedoheptulose 7-phosphate isomerase: MFS40622_0411.
- Prephenate <=> Phenylpyruvate. Prephenate <=> Phenylpyruvate + H2O + CO2 (R01373, EC 4.2.1.51). Catalysed by prephenate dehydratase: MFS40622_1049.
- Phenylpyruvate <=> L-Phenylalanine. L-Phenylalanine + 2-Oxoglutarate <=> Phenylpyruvate + L-Glutamate (R00694, EC 2.6.1.1, 2.6.1.9). Catalysed by aspartate aminotransferase: MFS40622_0068; histidinol-phosphate aminotransferase: MFS40622_1207.
- L-Arogenate <=> L-Phenylalanine. L-Arogenate <=> L-Phenylalanine + H2O + CO2 (R00691, EC 4.2.1.51). Catalysed by prephenate dehydratase: MFS40622_1049.
- ADP + Orthophosphate <=> ATP + H2O. ATP + H2O <=> ADP + Orthophosphate (R00086, EC 3.6.1.15). Catalysed by nucleoside-triphosphatase: MFS40622_0729.
- (4R)-4-Hydroxy-2-oxoglutarate <=> L-erythro-4-Hydroxyglutamate. L-erythro-4-Hydroxyglutamate + 2-Oxoglutarate <=> (4R)-4-Hydroxy-2-oxoglutarate + L-Glutamate (R05052, EC 2.6.1.1). Catalysed by aspartate aminotransferase: MFS40622_0068.
- Pyruvate <=> L-Cysteine. L-Cysteine + H2O <=> Hydrogen sulfide + Pyruvate + Ammonia (R00782, EC 4.4.1.28). Catalysed by L-cysteine desulfidase: MFS40622_1642.
- L-Cysteate <=> 3-Sulfopyruvate. L-Cysteate + 2-Oxoglutarate <=> 3-Sulfopyruvate + L-Glutamate (R02433, EC 2.6.1.1). Catalysed by aspartate aminotransferase: MFS40622_0068.
- 3-Sulfinylpyruvate <=> 3-Sulfino-L-alanine. 3-Sulfino-L-alanine + 2-Oxoglutarate <=> 3-Sulfinylpyruvate + L-Glutamate (R02619, EC 2.6.1.1). Catalysed by aspartate aminotransferase: MFS40622_0068.
- Mercaptopyruvate <=> L-Cysteine. L-Cysteine + 2-Oxoglutarate <=> Mercaptopyruvate + Glutamate (R00896, EC 2.6.1.1). Catalysed by aspartate aminotransferase: MFS40622_0068.
- Phosphoenolpyruvate <=> Pyruvate. Nucleoside triphosphate + Pyruvate <=> NDP + Phosphoenolpyruvate (R02320, EC 2.7.1.40). Catalysed by pyruvate kinase: MFS40622_1008.
- Phosphoenolpyruvate <=> Enolpyruvoyl-2-diphospho-5'-guanosine. Phosphoenolpyruvate + GTP <=> Enolpyruvoyl-2-diphospho-5'-guanosine + Diphosphate (R12646, EC 2.7.7.105). Catalysed by 2-phospho-L-lactate/phosphoenolpyruvate guanylyltransferase: MFS40622_1271.
- Enolpyruvoyl-2-diphospho-5'-guanosine <=> Dehydro coenzyme F420-0. Enolpyruvoyl-2-diphospho-5'-guanosine + 7,8-Didemethyl-8-hydroxy-5-deazariboflavin <=> GMP + Dehydro coenzyme F420-0 (R12648, EC 2.7.8.28). Catalysed by LPPG:FO 2-phospho-L-lactate transferase: MFS40622_0677.
- D-Fructose 1,6-bisphosphate <=> 6-Deoxy-5-ketofructose 1-phosphate. Methylglyoxal + D-Fructose 1,6-bisphosphate <=> D-Glyceraldehyde 3-phosphate + 6-Deoxy-5-ketofructose 1-phosphate (R10049, EC 2.2.1.11). Catalysed by fructose-bisphosphate aldolase / 6-deoxy-5-ketofructose 1-phosphate synthase: MFS40622_0194.
- 6-Deoxy-5-ketofructose 1-phosphate <=> 2-Amino-3,7-dideoxy-D-threo-hept-6-ulosonic acid. L-Aspartate 4-semialdehyde + 6-Deoxy-5-ketofructose 1-phosphate <=> 2-Amino-3,7-dideoxy-D-threo-hept-6-ulosonic acid + Hydroxypyruvaldehyde phosphate (R08568, EC 2.2.1.10). Catalysed by fructose-bisphosphate aldolase / 2-amino-3,7-dideoxy-D-threo-hept-6-ulosonate synthase: MFS40622_1668.
- GDP <=> GTP. GTP + Pyruvate <=> GDP + Phosphoenolpyruvate (R00430, EC 2.7.1.40). Catalysed by pyruvate kinase: MFS40622_1008.
- GMP <=> Guanosine. ATP + Guanosine <=> ADP + GMP (R01228, EC 2.7.1.73). Catalysed by nucleoside kinase: MFS40622_1675.
- GTP <=> 2-Amino-5-formylamino-6-(5-phospho-D-ribosylamino)pyrimidin-4(3H)-one. GTP + 3 H2O <=> 2-Amino-5-formylamino-6-(5-phospho-D-ribosylamino)pyrimidin-4(3H)-one + 2 Orthophosphate (R07306, EC 3.5.4.29). Catalysed by GTP cyclohydrolase IIa: MFS40622_0137.
- 2-Amino-5-formylamino-6-(5-phospho-D-ribosylamino)pyrimidin-4(3H)-one <=> 2,5-Diamino-6-(5-phospho-D-ribosylamino)pyrimidin-4(3H)-one. 2-Amino-5-formylamino-6-(5-phospho-D-ribosylamino)pyrimidin-4(3H)-one + H2O <=> 2,5-Diamino-6-(5-phospho-D-ribosylamino)pyrimidin-4(3H)-one + Formate (R09374, EC 3.5.1.102). Catalysed by 2-amino-5-formylamino-6-ribosylaminopyrimidin-4(3H)-one 5'-monophosphate deformylase: MFS40622_0989.
- 7,8-Dihydroneopterin 2',3'-cyclic phosphate <=> Dihydroneopterin phosphate. 7,8-Dihydroneopterin 2',3'-cyclic phosphate + H2O <=> Dihydroneopterin phosphate (R10344, EC 3.1.4.56). Catalysed by 7,8-dihydroneopterin 2',3'-cyclic phosphate phosphodiesterase: MFS40622_1324.
- 7,8-Dihydroneopterin 2',3'-cyclic phosphate <=> 7,8-Dihydroneopterin 2'-phosphate. 7,8-Dihydroneopterin 2',3'-cyclic phosphate + H2O <=> 7,8-Dihydroneopterin 2'-phosphate (R10345, EC 3.1.4.56). Catalysed by 7,8-dihydroneopterin 2',3'-cyclic phosphate phosphodiesterase: MFS40622_1324.
- dATP <=> dADP. dATP + Pyruvate <=> dADP + Phosphoenolpyruvate (R01138, EC 2.7.1.40). Catalysed by pyruvate kinase: MFS40622_1008.
- IMP <=> Inosine. ATP + Inosine <=> ADP + IMP (R01131, EC 2.7.1.73). Catalysed by nucleoside kinase: MFS40622_1675.
- 2-Oxobutanoate <=> Propanoyl-CoA. 2 Oxidized ferredoxin + 2-Oxobutanoate + CoA <=> 2 Reduced ferredoxin + Propanoyl-CoA + CO2 + 2 H+ (R01199, EC 1.2.7.1). Catalysed by pyruvate ferredoxin oxidoreductase alpha subunit: MFS40622_0476; pyruvate ferredoxin oxidoreductase beta subunit: MFS40622_0477; pyruvate ferredoxin oxidoreductase delta subunit: MFS40622_0475; pyruvate ferredoxin oxidoreductase gamma subunit: MFS40622_0474.
- D-Fructose 1-phosphate <=> Glycerone phosphate. D-Fructose 1-phosphate <=> Glycerone phosphate + D-Glyceraldehyde (R02568, EC 4.1.2.13). Catalysed by fructose 1,6-bisphosphate aldolase/phosphatase: MFS40622_1071; fructose-bisphosphate aldolase / 6-deoxy-5-ketofructose 1-phosphate synthase: MFS40622_0194; fructose-bisphosphate aldolase / 2-amino-3,7-dideoxy-D-threo-hept-6-ulosonate synthase: MFS40622_1668.
- D-Fructose 1-phosphate <=> 6-Deoxy-5-ketofructose 1-phosphate. Methylglyoxal + D-Fructose 1-phosphate <=> D-Glyceraldehyde + 6-Deoxy-5-ketofructose 1-phosphate (R10050, EC 2.2.1.11). Catalysed by fructose-bisphosphate aldolase / 6-deoxy-5-ketofructose 1-phosphate synthase: MFS40622_0194.
- beta-D-Glucose <=> beta-D-Glucose 6-phosphate. beta-D-Glucose + ADP <=> beta-D-Glucose 6-phosphate + AMP (R09086, EC 2.7.1.147). Catalysed by ADP-dependent phosphofructokinase/glucokinase: MFS40622_0160.
- CMP <=> Cytidine. ATP + Cytidine <=> ADP + CMP (R00513, EC 2.7.1.213). Catalysed by nucleoside kinase: MFS40622_1675.
- dCTP <=> dUMP. dCTP + 2 H2O <=> dUMP + Diphosphate + Ammonia (R07307, EC 3.5.4.30). Catalysed by dCTP deaminase (dUMP-forming): MFS40622_1697.
- L-Serine <=> 5,10-Methylenetetrahydromethanopterin. L-Serine + 5,6,7,8-Tetrahydromethanopterin <=> 5,10-Methylenetetrahydromethanopterin + Glycine + H2O (R09099, EC 2.1.2.1). Catalysed by glycine hydroxymethyltransferase: MFS40622_0057.
- Protoporphyrin <=> Magnesium protoporphyrin. ATP + Protoporphyrin + Magnesium cation + H2O <=> ADP + Orthophosphate + Magnesium protoporphyrin + 2 H+ (R03877, EC 6.6.1.1). Catalysed by magnesium chelatase subunit I: MFS40622_1249.
- Riboflavin <=> FMN. CTP + Riboflavin <=> CDP + FMN (R08574, EC 2.7.1.161). Catalysed by riboflavin kinase, archaea type: MFS40622_0448.
- Thiamin diphosphate <=> Thiamin monophosphate. Thiamin diphosphate + H2O <=> Thiamin monophosphate + Orthophosphate (R00615, EC 3.6.1.15). Catalysed by nucleoside-triphosphatase: MFS40622_0729.
- L-Aspartate 4-semialdehyde <=> L-Homocysteine. Hydrogen sulfide + L-Aspartate 4-semialdehyde + 2 Reduced ferredoxin + 2 H+ <=> L-Homocysteine + H2O + 2 Oxidized ferredoxin (R12505, EC 2.8.1.16). Catalysed by L-aspartate semialdehyde sulfurtransferase ferredoxin: MFS40622_1019.
- dGDP <=> dGTP. dGTP + Pyruvate <=> dGDP + Phosphoenolpyruvate (R01858, EC 2.7.1.40). Catalysed by pyruvate kinase: MFS40622_1008.
- Formylmethanofuran <=> Formate. Formylmethanofuran + H2O <=> Formate + Methanofuran (R08060, EC 1.2.7.12). Catalysed by formylmethanofuran dehydrogenase subunit A: MFS40622_0802, MFS40622_1782; formylmethanofuran dehydrogenase subunit B: MFS40622_0208, MFS40622_0826, MFS40622_1780; formylmethanofuran dehydrogenase subunit C: MFS40622_0804, MFS40622_1781; formylmethanofuran dehydrogenase subunit D: MFS40622_0801; 4Fe-4S ferredoxin: MFS40622_0798; 4Fe-4S ferredoxin: MFS40622_0799, MFS40622_1784; 4Fe-4S ferredoxin: MFS40622_0800, MFS40622_1785; formylmethanofuran dehydrogenase subunit E: MFS40622_0300, MFS40622_1783.
- Formate <=> CO2. Formate + Coenzyme F420 <=> CO2 + Reduced coenzyme F420 (R10797, EC 1.17.98.3). Catalysed by formate dehydrogenase (coenzyme F420) beta subunit: MFS40622_0206, MFS40622_0235; formate dehydrogenase (coenzyme F420) alpha subunit: MFS40622_0207, MFS40622_0236.
- Links Coenzyme M + 5-Methyl-H4SPT and 2-(Methylthio)ethanesulfonate + Tetrahydrosarcinapterin. 5-Methyl-H4SPT + Coenzyme M + 2 Sodium cation(side 1) <=> Tetrahydrosarcinapterin + 2-(Methylthio)ethanesulfonate + 2 Sodium cation(side 2) (R12291, EC 7.2.1.4). Catalysed by tetrahydromethanopterin S-methyltransferase subunit A: MFS40622_1310; tetrahydromethanopterin S-methyltransferase subunit B: MFS40622_1311; tetrahydromethanopterin S-methyltransferase subunit C: MFS40622_1312; tetrahydromethanopterin S-methyltransferase subunit D: MFS40622_1313; tetrahydromethanopterin S-methyltransferase subunit E: MFS40622_1314; tetrahydromethanopterin S-methyltransferase subunit F: MFS40622_1309; tetrahydromethanopterin S-methyltransferase subunit G: MFS40622_1308; tetrahydromethanopterin S-methyltransferase subunit H: MFS40622_1307.
- Coenzyme F420 <=> Coenzyme F420-3. ATP + Coenzyme F420 + L-Glutamate <=> ADP + Coenzyme F420-3 + Orthophosphate (R09401, EC 6.3.2.32). Catalysed by gamma-F420-2:alpha-L-glutamate ligase: MFS40622_1616.
- Biotin <=> Biotinyl-5'-AMP. ATP + Biotin <=> Diphosphate + Biotinyl-5'-AMP (R01074, EC 6.3.4.15). Catalysed by BirA family transcriptional regulator, biotin operon repressor / biotin---[acetyl-CoA-carboxylase] ligase: MFS40622_0144.
- Biotinyl-5'-AMP <=> Holo-[carboxylase]. Biotinyl-5'-AMP + Apo-[carboxylase] <=> AMP + Holo-[carboxylase] (R05145, EC 6.3.4.15). Catalysed by BirA family transcriptional regulator, biotin operon repressor / biotin---[acetyl-CoA-carboxylase] ligase: MFS40622_0144.
- Starch <=> Dextrin. Starch <=> Dextrin + Maltose (R02112, EC 3.2.1.1). Catalysed by alpha-amylase: MFS40622_0153.
- Maltodextrin <=> Maltose. Maltodextrin + H2O <=> Maltose (R11262, EC 3.2.1.1). Catalysed by alpha-amylase: MFS40622_0153.
- S-Inosyl-L-homocysteine <=> L-Homocysteine. S-Inosyl-L-homocysteine + H2O <=> Inosine + L-Homocysteine (R12588, EC 3.13.1.9). Catalysed by S-inosyl-L-homocysteine hydrolase: MFS40622_0464.
- 5,6,7,8-Tetrahydromethanopterin + Formaldehyde <=> 5,10-Methylenetetrahydromethanopterin. 5,6,7,8-Tetrahydromethanopterin + Formaldehyde <=> 5,10-Methylenetetrahydromethanopterin + H2O (R08058, EC 4.2.1.147). Catalysed by bifunctional enzyme Fae/Hps: MFS40622_0906.
- N-Methylhydantoin <=> N-Carbamoylsarcosine. ATP + N-Methylhydantoin + 2 H2O <=> ADP + Orthophosphate + N-Carbamoylsarcosine (R03187, EC 3.5.2.14). Catalysed by N-methylhydantoinase A: MFS40622_1214; N-methylhydantoinase B: MFS40622_1212.
- L-Fuculose 1-phosphate <=> Glycerone phosphate. L-Fuculose 1-phosphate <=> Glycerone phosphate + (S)-Lactaldehyde (R02262, EC 4.1.2.17). Catalysed by L-fuculose-phosphate aldolase: MFS40622_0869.
- L-Asparagine <=> L-Aspartate. ATP + L-Aspartate + L-Glutamine + H2O <=> AMP + Diphosphate + L-Asparagine + L-Glutamate (R00578, EC 6.3.5.4). Catalysed by asparagine synthase (glutamine-hydrolysing): MFS40622_0048.
- Nicotinamide D-ribonucleotide <=> NAD+. ATP + Nicotinamide D-ribonucleotide <=> Diphosphate + NAD+ (R00137, EC 2.7.7.1). Catalysed by nicotinamide-nucleotide adenylyltransferase: MFS40622_0311.
- Reduced coenzyme F420 <=> Coenzyme F420. Coenzyme F420 + Hydrogen <=> Reduced coenzyme F420 (R03025, EC 1.12.98.1). Catalysed by coenzyme F420 hydrogenase subunit alpha: MFS40622_0950, MFS40622_1445; coenzyme F420 hydrogenase subunit beta: MFS40622_0230, MFS40622_0947, MFS40622_1447; coenzyme F420 hydrogenase subunit delta: MFS40622_0493, MFS40622_0949; coenzyme F420 hydrogenase subunit gamma: MFS40622_0948, MFS40622_1446.
- Selenophosphoric acid <=> L-Selenocysteinyl-tRNA(Sec). L-Seryl-tRNA(Sec) + Selenophosphoric acid <=> L-Selenocysteinyl-tRNA(Sec) + Orthophosphate (R08219, EC 2.9.1.1). Catalysed by L-seryl-tRNA(Ser) seleniumtransferase: MFS40622_0115.
- Glutaminyl-tRNA <=> L-Glutamyl-tRNA(Gln). Glutaminyl-tRNA + L-Glutamate + Orthophosphate + ADP <=> L-Glutamyl-tRNA(Gln) + L-Glutamine + ATP + H2O (R03905, EC 6.3.5.7). Catalysed by glutamyl-tRNA(Gln) amidotransferase subunit E: MFS40622_0962.
- Cobalt-precorrin 3 <=> Cobalt-precorrin 4. Cobalt-precorrin 3 + S-Adenosyl-L-methionine <=> Cobalt-precorrin 4 + S-Adenosyl-L-homocysteine (R05809, EC 2.1.1.131). Catalysed by precorrin-3B C17-methyltransferase / cobalt-factor III methyltransferase: MFS40622_1349.
- (S)-2-Aminobutanoate <=> 2-Oxobutanoate. (S)-2-Aminobutanoate + 2-Oxoglutarate <=> 2-Oxobutanoate + L-Glutamate (R10991, EC 2.6.1.42). Catalysed by branched-chain amino acid aminotransferase: MFS40622_1623.

[Other genes on the map]
- MFS40622_0590: ABC transporter related protein [K00400]
- MFS40622_0695: methyl coenzyme M reductase system, component A2 [K00400]
- MFS40622_0852: plasma-membrane proton-efflux P-type ATPase [K01535; EC 7.1.2.1]
- MFS40622_0002: H(+)-transporting two-sector ATPase E subunit [K02121]
- MFS40622_0004: Vacuolar H+transporting two-sector ATPase F subunit [K02122]
- MFS40622_1317: methyl-coenzyme M reductase I operon protein C [K03421]
- MFS40622_0995: methyl-coenzyme M reductase operon protein D [K03422]
- MFS40622_1318: methyl-coenzyme M reductase operon protein D [K03422]

The pathway described above: Metabolic pathways - Methanocaldococcus sp. FS406-22
KEGG pathway mfs01100

[Modules complete in this genome]
- Lysine biosynthesis, DAP aminotransferase pathway, aspartate => lysine (M00527)
- Valine/isoleucine biosynthesis, pyruvate => valine / 2-oxobutanoate => isoleucine (M00019)
- Tryptophan biosynthesis, chorismate => tryptophan (M00023)
- Coenzyme M biosynthesis (M00358)
- Glycolysis, core module involving three-carbon compounds (M00002)
- Glycolysis (Embden-Meyerhof pathway), glucose => pyruvate (M00001)
- F420 biosynthesis, archaea (M00378)
- Biotin biosynthesis, pimeloyl-ACP/CoA => biotin (M00123)
- Isoleucine biosynthesis, pyruvate => 2-oxobutanoate (M00535)
- Incomplete reductive citrate cycle, acetyl-CoA => oxoglutarate (M00620)
- Acetyl-CoA pathway, CO2 => acetyl-CoA (M00422)
- 2-Oxocarboxylic acid chain extension, 2-oxoglutarate => 2-oxoadipate => 2-oxopimelate => 2-oxosuberate (M00608)
- Methanogenesis, CO2 => methane (M00567)
- V/A-type ATPase, prokaryotes (M00159)
- Biotin biosynthesis, BioW pathway, pimelate => pimeloyl-CoA => biotin (M00577)
- Pentose phosphate pathway, archaea, fructose-6P => ribose-5P (M00580)
- Leucine biosynthesis, 2-oxoisovalerate => 2-oxoisocaproate (M00432)
- Pyruvate oxidation, pyruvate => acetyl-CoA (M00307)
- C5 isoprenoid biosynthesis, mevalonate pathway, archaea (M00849)
- Pentose bisphosphate pathway (nucleoside degradation), archaea, nucleoside/NMP => 3-PGA/glycerone phosphate (M00968)
- UDP-GlcNAc biosynthesis, prokaryotes, Fru-6P => UDP-GlcNAc (M00909)
- Methanofuran biosynthesis (M00935)
- Thiamine biosynthesis, archaea, AIR (+ NAD+) => TMP/TPP (M00896)
- Cobalamin biosynthesis, anaerobic, uroporphyrinogen III => sirohydrochlorin => cobyrinate a,c-diamide (M00924)

[Related pathways]
- Glycolysis / Gluconeogenesis; Citrate cycle (TCA cycle); Pentose phosphate pathway; Pentose and glucuronate interconversions; Fructose and mannose metabolism; Galactose metabolism; Fatty acid degradation; Oxidative phosphorylation; Arginine biosynthesis; Purine metabolism; Pyrimidine metabolism; Alanine, aspartate and glutamate metabolism; Glycine, serine and threonine metabolism; Monobactam biosynthesis; Cysteine and methionine metabolism; Valine, leucine and isoleucine degradation; Valine, leucine and isoleucine biosynthesis; Lysine biosynthesis; Lysine degradation; Arginine and proline metabolism; Histidine metabolism; Tyrosine metabolism; Phenylalanine metabolism; Tryptophan metabolism; Phenylalanine, tyrosine and tryptophan biosynthesis; Novobiocin biosynthesis; beta-Alanine metabolism; Selenocompound metabolism; D-Amino acid metabolism; Glutathione metabolism; Starch and sucrose metabolism; Amino sugar and nucleotide sugar metabolism; Streptomycin biosynthesis; Inositol phosphate metabolism; Glycerophospholipid metabolism; Pyruvate metabolism; Glyoxylate and dicarboxylate metabolism; Nitrotoluene degradation; Propanoate metabolism; Butanoate metabolism; C5-Branched dibasic acid metabolism; One carbon pool by folate; Methane metabolism; Carbon fixation by Calvin cycle; Other carbon fixation pathways; Thiamine metabolism; Riboflavin metabolism; Vitamin B6 metabolism; Nicotinate and nicotinamide metabolism; Pantothenate and CoA biosynthesis; Biotin metabolism; Lipoic acid metabolism; Folate biosynthesis; Porphyrin metabolism; Terpenoid backbone biosynthesis; Nitrogen metabolism; Sulfur metabolism; Biosynthesis of various plant secondary metabolites
